AGORA2 Streptococcus agalactiae MRI Z1 035: genome-scale metabolic model of Streptococcus agalactiae MRI Z1 035 (version 2.01)
AGORA2 reconstructs the metabolism of human-associated microbes: drafts from KBase/ModelSEED refined with the DEMETER pipeline (Heinken et al. 2023, PMID 36658342).

The model has 2169 reactions, 1970 metabolites and 842 genes. Metabolites by compartment: cytosol 1515, extracellular space 455.

Subsystems (reactions, genes):
- Exchange/demand reaction: 467, 127
- Transport, extracellular: 454, 113
- Drug metabolism: 174, 3
- Glycerophospholipid metabolism: 131, 41
- Fatty acid synthesis: 120, 9
- Nucleotide interconversion: 63, 49
- Cell wall biosynthesis: 60, 34
- Glycolysis/gluconeogenesis: 33, 53
- Folate metabolism: 27, 27
- Xenobiotics metabolism: 27, 21
- Methionine and cysteine metabolism: 23, 27
- Pyrimidine synthesis: 23, 30
- Pyruvate metabolism: 22, 36
- Arginine and proline metabolism: 19, 26
- Starch and sucrose metabolism: 19, 12
- Ubiquinone and other terpenoid-quinone biosynthesis: 18, 0
- Pentose and glucuronate interconversions: 18, 24
- Aminosugar metabolism: 18, 26
- Peptide metabolism: 18, 3
- Pentose phosphate pathway: 17, 32
- Glycine, serine, alanine, and threonine metabolism: 17, 24
- Fructose and mannose metabolism: 16, 24
- Flavonoid, isoflavonoid, and polyphenol metabolism: 16, 12
- NAD metabolism: 15, 18
- Pyrimidine catabolism: 14, 14
- Purine catabolism: 14, 16
- Valine, leucine, and isoleucine metabolism: 14, 6
- Reactions with no subsystem: 13, 18
- Vitamin B12 metabolism: 12, 3
- Vitamin B2 metabolism: 12, 17
- Histidine metabolism: 12, 4
- CoA synthesis: 11, 14
- Fatty acid oxidation: 11, 11
- Purine synthesis: 11, 15
- Phenylalanine metabolism: 11, 16
- Propanoate metabolism: 9, 17
- Galactose metabolism: 9, 14
- Terpenoid backbone biosynthesis: 9, 7
- Miscellaneous: 9, 12
- Lysine metabolism: 8, 6
- Alanine and aspartate metabolism: 8, 13
- Thiamine metabolism: 8, 14
- Vitamin B6 metabolism: 7, 7
- Heme synthesis: 7, 1
- Squalene and cholesterol synthesis: 7, 14
- Tryptophan metabolism: 6, 6
- Inositol phosphate metabolism: 6, 7
- Tyrosine metabolism: 5, 10
- Beta-alanine metabolism: 5, 10
- Butanoate metabolism: 5, 10
- Sulfur metabolism: 5, 10
- Glutathione metabolism: 5, 7
- Glyoxylate and dicarboxylate metabolism: 5, 7
- Glutamate metabolism: 5, 6
- Urea cycle: 5, 5
- Nucleotide salvage pathway: 4, 8
- Nucleotide sugar metabolism: 4, 9
- Tetrahydrobiopterin metabolism: 4, 4
- Cholesterol metabolism: 4, 3
- Citric acid cycle: 4, 3
- O-glycan degradation: 4, 1
- Vitamin A metabolism: 4, 6
- Bile acid metabolism: 3, 8
- Geraniol degradation: 3, 5
- Fatty acid biosynthesis: 3, 1
- Benzoate degradation: 2, 3
- Zeatin biosynthesis: 2, 2
- Toluene degradation: 2, 2
- Aminobenzoate degradation: 2, 2
- Plant polysaccharide degradation: 2, 2
- N-glycan degradation: 2, 1
- Ascorbate and aldarate metabolism: 2, 4
- Biotin metabolism: 2, 6
- Atrazine degradation: 2, 4
- C5-branched dibasic acid metabolism: 2, 4
- tRNA Charging: 2, 1
- Lipopolysaccharide biosynthesis: 2, 3
- Histone phosphorylation: 2, 4
- Limonene and pinene degradation: 2, 2
- Unassigned: 2, 6
- Selenoamino acid metabolism: 2, 4
- ROS detoxification: 2, 2
- Taurine and hypotaurine metabolism: 2, 4
- Others: 2, 5
- Carbon fixation pathways in prokaryotes: 1, 1
- Steroid metabolism: 1, 1
- Sphingolipid metabolism: 1, 2
- Biosynthesis of siderophore group nonribosomal peptides: 1, 3
- Primary amine metabolism: 1, 7
- Nitrogen metabolism: 1, 1
- Cyanoamino acid metabolism: 1, 3
- Oxidative phosphorylation: 1, 2
- Lipoate metabolism: 1, 2
- CoA catabolism: 1, 1
- Bile acid synthesis: 1, 3